A KEGG organism pathway
Organism: Phaseolus vulgaris (common bean) (Eukaryotes > Plants > Eudicots > Pea family) (part 8 of 14)
Genes are placed on KEGG's reference pathway by orthology. The organism may not use every step.

Further reactions:
  trans-Hex-2-enoyl-CoA <=> Hexanoyl-CoA. trans-Hex-2-enoyl-CoA + NADPH + H+ <=> Hexanoyl-CoA + NADP+ (R06985, EC 1.3.1.38). Catalysed by mitochondrial enoyl-[acyl-carrier protein] reductase / trans-2-enoyl-CoA reductase: 137817321.
  trans-Oct-2-enoyl-CoA <=> Octanoyl-CoA. Octanoyl-CoA + NADP+ <=> trans-Oct-2-enoyl-CoA + NADPH + H+ (R03776, EC 1.3.1.38). Catalysed by mitochondrial enoyl-[acyl-carrier protein] reductase / trans-2-enoyl-CoA reductase: 137817321.
  trans-Dec-2-enoyl-CoA <=> Decanoyl-CoA. Decanoyl-CoA + NADP+ <=> trans-Dec-2-enoyl-CoA + NADPH + H+ (R04753, EC 1.3.1.38). Catalysed by mitochondrial enoyl-[acyl-carrier protein] reductase / trans-2-enoyl-CoA reductase: 137817321.
  2-trans-Dodecenoyl-CoA <=> Lauroyl-CoA. Lauroyl-CoA + NADP+ <=> 2-trans-Dodecenoyl-CoA + NADPH + H+ (R03856, EC 1.3.1.38). Catalysed by mitochondrial enoyl-[acyl-carrier protein] reductase / trans-2-enoyl-CoA reductase: 137817321.
  trans-Tetradec-2-enoyl-CoA <=> Tetradecanoyl-CoA. Tetradecanoyl-CoA + NADP+ <=> trans-Tetradec-2-enoyl-CoA + NADPH + H+ (R03989, EC 1.3.1.38). Catalysed by mitochondrial enoyl-[acyl-carrier protein] reductase / trans-2-enoyl-CoA reductase: 137817321.
  trans-Hexadec-2-enoyl-CoA <=> Palmitoyl-CoA. Palmitoyl-CoA + NADP+ <=> trans-Hexadec-2-enoyl-CoA + NADPH + H+ (R01278, EC 1.3.1.38). Catalysed by mitochondrial enoyl-[acyl-carrier protein] reductase / trans-2-enoyl-CoA reductase: 137817321.
  Zymosterol <=> Fecosterol. S-Adenosyl-L-methionine + Zymosterol <=> S-Adenosyl-L-homocysteine + Fecosterol (R04427, EC 2.1.1.41). Catalysed by sterol 24-C-methyltransferase: SMT1, 137836171, 137836176.
  Succinate semialdehyde <=> 4-Hydroxybutanoic acid. 4-Hydroxybutanoic acid + NADP+ <=> Succinate semialdehyde + H+ + NADPH (R09281, EC 1.1.1.-). Catalysed by glyoxylate/succinic semialdehyde reductase: 137817422, GLYR2.
  Vindoline + Catharanthine <=> 3',4'-Anhydrovinblastine (R05858). Catalysed by peroxidase PRX1: 137827881, 137829535, 137837468.
  Citrate <=> Acetyl-CoA. ATP + Citrate + CoA <=> ADP + Orthophosphate + Acetyl-CoA + Oxaloacetate (R00352, EC 2.3.3.8). Catalysed by ATP citrate (pro-S)-lyase: 137807014, 137810563, ACLA-3 (137814888), 137831940, 137834938.
  2-Oxoglutarate <=> L-Glutamate. L-Glutamate + NADP+ + H2O <=> 2-Oxoglutarate + Ammonia + NADPH + H+ (R00248, EC 1.4.1.3, 1.4.1.4). Catalysed by glutamate dehydrogenase (NAD(P)+): 137808126, 137813855, 137837390; glutamate dehydrogenase (NADP+): 137818266, 137818496.
  Isopentenyl phosphate <=> Isopentenyl diphosphate. ATP + Isopentenyl phosphate <=> ADP + Isopentenyl diphosphate (R10093, EC 2.7.4.26). Catalysed by isopentenyl phosphate kinase: 137810799.
  (S)-2,3-Epoxysqualene <=> beta-Amyrin (R06469, EC 5.4.99.39). Catalysed by beta-amyrin synthase: 137818723.
  beta-Amyrin <=> Oleanolic acid. beta-Amyrin + 3 Oxygen + 3 [Reduced NADPH---hemoprotein reductase] <=> Oleanolic acid + 3 [Oxidized NADPH---hemoprotein reductase] + 4 H2O (R10924, EC 1.14.14.126). Catalysed by beta-amyrin 28-monooxygenase: 137809820, 137826724, 137827039.
  Delta1-Piperideine-2-carboxylate <=> L-Pipecolate. L-Pipecolate + NADP+ <=> Delta1-Piperideine-2-carboxylate + NADPH + H+ (R02203, EC 1.5.1.1). Catalysed by 1-piperideine-2-carboxylate/1-pyrroline-2-carboxylate reductase [NAD(P)H]: 137828214.
  2-Oxoadipate <=> (R)-2-Hydroxyglutarate. 2-Oxoadipate + Oxygen <=> (R)-2-Hydroxyglutarate + CO2 (R13011, EC 1.13.11.93). Catalysed by 2-oxoadipate dioxygenase/decarboxylase: 137810593.
  Dodecanoyl-[acyl-carrier protein] <=> Dodecanoic acid. Dodecanoyl-[acyl-carrier protein] + H2O <=> Acyl-carrier protein + Dodecanoic acid (R04014, EC 3.1.2.14, 3.1.2.21). Catalysed by fatty acyl-ACP thioesterase B: FATB (137807639), 137820719, 137821563, 137823038.
  (+)-Pinoresinol <=> Lariciresinol. Lariciresinol + NADP+ <=> (+)-Pinoresinol + NADPH + H+ (R10225, EC 1.23.1.1). Catalysed by pinoresinol/lariciresinol reductase: 137808554, 137811181, 137811182.
  Lariciresinol <=> Secoisolariciresinol. Secoisolariciresinol + NADP+ <=> Lariciresinol + NADPH + H+ (R10226, EC 1.23.1.2). Catalysed by pinoresinol/lariciresinol reductase: 137808554, 137811181, 137811182.
  Xylitol <=> D-Xylulose. Xylitol + NAD+ <=> D-Xylulose + NADH + H+ (R01896, EC 1.1.1.14). Catalysed by L-iditol 2-dehydrogenase: 137837692.
  D-Xylulose <=> D-Xylulose 5-phosphate. ATP + D-Xylulose <=> ADP + D-Xylulose 5-phosphate (R01639, EC 2.7.1.17). Catalysed by xylulokinase: XK-2 (137820857).
  (GlcNAc)3 (Man)5 (Asn)1 <=> (GlcNAc)3 (Man)3 (Asn)1. G00013 + 2 H2O <=> G00014 + 2 alpha-D-Mannose (R05984, EC 3.2.1.114). Catalysed by alpha-mannosidase II: GMII (137836837).
  (GlcNAc)3 (Man)3 (Asn)1 <=> (GlcNAc)4 (Man)3 (Asn)1. UDP-N-acetyl-D-glucosamine + G00014 <=> UDP + G00015 (R05985, EC 2.4.1.143). Catalysed by alpha-1,6-mannosyl-glycoprotein beta-1,2-N-acetylglucosaminyltransferase: 137830434.
  (GlcNAc)4 (Man)3 (Asn)1 <=> (GlcNAc)5 (Man)3 (Asn)1. UDP-N-acetyl-D-glucosamine + G00015 <=> UDP + G00019 (R05986, EC 2.4.1.144). Catalysed by beta-1,4-mannosyl-glycoprotein beta-1,4-N-acetylglucosaminyltransferase: 137807554, 137812367, 137815188, 137836655.
  Heparan sulfate <=> (GlcA)2 (GlcN)1 (GlcNAc)1 (LIdoA)1 (S)4. Heparan sulfate + H2O <=> Heparan sulfate + G13034 (R07811, EC 3.2.1.166). Catalysed by heparanase: 137807598, 137807728, 137809620, 137820016, GUS3 (137821693).
  (GlcA)2 (GlcNAc)2 (S)2 <=> (GlcA)2 (GlcNAc)1 (S)2. G13038 + H2O <=> G13039 + N-Acetyl-D-glucosamine (R07816, EC 3.2.1.50). Catalysed by alpha-N-acetylglucosaminidase: 137821162, CYL1 (137834765).
  5-Carboxy-2-pentenoyl-CoA <=> (3S)-3-Hydroxyadipyl-CoA. 5-Carboxy-2-pentenoyl-CoA + H2O <=> (3S)-3-Hydroxyadipyl-CoA (R06942, EC 4.2.1.17). Catalysed by enoyl-CoA hydratase: ECHIA.
  (3S)-3-Hydroxyadipyl-CoA <=> 3-Oxoadipyl-CoA. (3S)-3-Hydroxyadipyl-CoA + NAD+ <=> 3-Oxoadipyl-CoA + NADH + H+ (R06941, EC 1.1.1.157). Catalysed by 3-hydroxybutyryl-CoA dehydrogenase: 137818631.
  3,4-Dihydroxy-L-phenylalanine <=> 4,5-seco-Dopa. 3,4-Dihydroxy-L-phenylalanine + Oxygen <=> 4,5-seco-Dopa (R08836, EC 1.13.11.-). Catalysed by 4,5-DOPA dioxygenase extradiol: 137805853, 137837776, 137837777.
  (2S,3R)-3-Hydroxybutane-1,2,3-tricarboxylate <=> Succinate. (2S,3R)-3-Hydroxybutane-1,2,3-tricarboxylate <=> Pyruvate + Succinate (R00409, EC 4.1.3.30). Catalysed by isocitrate/methylisocitrate lyase: 137826053, ICL.
  Oxaloacetate <=> Phosphoenolpyruvate. ATP + Oxaloacetate <=> ADP + Phosphoenolpyruvate + CO2 (R00341, EC 4.1.1.49). Catalysed by phosphoenolpyruvate carboxykinase (ATP): 137808688, 137811277.
  N-Acetyl-L-citrulline <=> L-Citrulline. N-Acetyl-L-citrulline + H2O <=> Acetate + L-Citrulline (R09107, EC 3.5.1.16). Catalysed by acetylornithine deacetylase: 137810000.
  Indoleglycerol phosphate <=> Indole. Indoleglycerol phosphate <=> Indole + D-Glyceraldehyde 3-phosphate (R02340, EC 4.2.1.20). Catalysed by tryptophan synthase alpha chain: 137814256; tryptophan synthase beta chain: 137810406, TSB2, 137831197; tryptophan synthase beta chain: TSBTYPE2.
  Acetate <=> Acetyl-CoA. ATP + Acetate + CoA <=> AMP + Diphosphate + Acetyl-CoA (R00235, EC 6.2.1.1). Catalysed by acetyl-CoA synthetase: ACS (137813732); acetate/butyrate---CoA ligase: 137806995.
  5,10-Methylenetetrahydrofolate <=> 5-Methyltetrahydrofolate. 5-Methyltetrahydrofolate + NAD+ <=> 5,10-Methylenetetrahydrofolate + NADH + H+ (R07168, EC 1.5.1.54). Catalysed by methylenetetrahydrofolate reductase (NADH): 137827610.
  2-Oxo-3-hydroxy-4-phosphobutanoate <=> O-Phospho-4-hydroxy-L-threonine. O-Phospho-4-hydroxy-L-threonine + 2-Oxoglutarate <=> 2-Oxo-3-hydroxy-4-phosphobutanoate + L-Glutamate (R05085, EC 2.6.1.52). Catalysed by phosphoserine aminotransferase: 137808516, 137811021.
  Pyridoxine phosphate <=> Pyridoxal phosphate. Pyridoxine phosphate + Oxygen <=> Hydrogen peroxide + Pyridoxal phosphate (R00278, EC 1.4.3.5). Catalysed by pyridoxamine 5'-phosphate oxidase: 137819287.
  D-Glyceraldehyde 3-phosphate <=> 3-Phospho-D-glycerate. D-Glyceraldehyde 3-phosphate + NADP+ + H2O <=> 3-Phospho-D-glycerate + NADPH + H+ (R01058, EC 1.2.1.9). Catalysed by glyceraldehyde-3-phosphate dehydrogenase (NADP+): ALDH11A3 (137807463), 137816739.
  2-trans,6-trans-Farnesal <=> Farnesoic acid. 2-trans,6-trans-Farnesal + NAD+ + H2O <=> Farnesoic acid + NADH + H+ (R08146, EC 1.2.1.3). Catalysed by aldehyde dehydrogenase (NAD+): ALDH2B7, ALDH22A1, 137807854, ALDH3F1, 137810632, 137812507, 137813526, 137817061, 137820566, 137821443, 137836791.
  Carbamoyl phosphate <=> N-Carbamoyl-L-aspartate. Carbamoyl phosphate + L-Aspartate <=> Orthophosphate + N-Carbamoyl-L-aspartate (R01397, EC 2.1.3.2). Catalysed by aspartate carbamoyltransferase catalytic subunit: PYRB (137827270).
  N-Carbamoyl-L-aspartate <=> (S)-Dihydroorotate. (S)-Dihydroorotate + H2O <=> N-Carbamoyl-L-aspartate (R01993, EC 3.5.2.3). Catalysed by dihydroorotase: 137818415, 137826275.
  (S)-Dihydroorotate <=> Orotate. (S)-Dihydroorotate + Quinone <=> Orotate + Hydroquinone (R01868, EC 1.3.5.2). Catalysed by dihydroorotate dehydrogenase: 137828281.
  Orotate + 5-Phospho-alpha-D-ribose 1-diphosphate <=> Orotidine 5'-phosphate. Orotidine 5'-phosphate + Diphosphate <=> Orotate + 5-Phospho-alpha-D-ribose 1-diphosphate (R01870, EC 2.4.2.10). Catalysed by uridine monophosphate synthetase: 137817964, 137834808.
  Orotidine 5'-phosphate <=> UMP. Orotidine 5'-phosphate <=> UMP + CO2 (R00965, EC 4.1.1.23). Catalysed by uridine monophosphate synthetase: 137817964, 137834808.
  Starch <=> Maltodextrin. Starch + n H2O <=> (n+1) Maltodextrin (R11261, EC 3.2.1.68). Catalysed by isoamylase: ISA1 (137812782), DBE1 (137814194), ISA3 (137820039), 137834906.
  L-Threonine <=> 2-Oxobutanoate. L-Threonine <=> 2-Oxobutanoate + Ammonia (R00996, EC 4.3.1.19). Catalysed by threonine dehydratase: OMR1.
  L-Tyrosine <=> Tyramine. L-Tyrosine <=> Tyramine + CO2 (R00736, EC 4.1.1.28). Catalysed by aromatic-L-amino-acid/L-tryptophan decarboxylase: AAS, 137832051.
  (2R)-3-Sulfolactate <=> 3-Sulfopyruvate. (2R)-3-Sulfolactate + NAD+ <=> 3-Sulfopyruvate + NADH + H+ (R07136, EC 1.1.1.37). Catalysed by malate dehydrogenase: 137819254, 137827503; malate dehydrogenase: MDH, 137811926, MMDH1.
  O-Phospho-L-homoserine <=> L-Threonine. O-Phospho-L-homoserine + H2O <=> L-Threonine + Orthophosphate (R01466, EC 4.2.3.1). Catalysed by threonine synthase: 137807197, 137835825.
  8-Amino-7-(carboxyamino)nonanoate <=> Dethiobiotin. 8-Amino-7-(carboxyamino)nonanoate + ATP <=> Dethiobiotin + ADP + Orthophosphate (R12934, EC 6.3.3.3). Catalysed by bifunctional dethiobiotin synthetase / spermidine---8-amino-7-oxononanoate transaminase: BIO1.
  N-Acetyl-alpha-D-galactosamine 1-phosphate <=> UDP-N-acetyl-D-galactosamine. UTP + N-Acetyl-alpha-D-galactosamine 1-phosphate <=> Diphosphate + UDP-N-acetyl-D-galactosamine (R10183, EC 2.7.7.83). Catalysed by UDP-N-acetylglucosamine/UDP-N-acetylgalactosamine diphosphorylase: 137811706.
  Testosterone <=> Dihydrotestosterone. Dihydrotestosterone + NADP+ <=> Testosterone + NADPH + H+ (R02497, EC 1.3.1.22). Catalysed by 3-oxo-5-alpha-steroid 4-dehydrogenase 3 / polyprenol reductase: 137810556.
  1D-myo-Inositol 1,3,4,5-tetrakisphosphate <=> 1D-myo-Inositol 1,3,4-trisphosphate. 1D-myo-Inositol 1,3,4,5-tetrakisphosphate + H2O <=> 1D-myo-Inositol 1,3,4-trisphosphate + Orthophosphate (R03430, EC 3.1.3.56). Catalysed by type I inositol polyphosphate 5-phosphatase IP5P1/2: 137808161, 137809981.
  1D-myo-Inositol 1,3,4-trisphosphate <=> D-myo-Inositol 3,4-bisphosphate. 1D-myo-Inositol 1,3,4-trisphosphate + H2O <=> D-myo-Inositol 3,4-bisphosphate + Orthophosphate (R03427, EC 3.1.3.57). Catalysed by 3'(2'), 5'-bisphosphate nucleotidase / inositol polyphosphate 1-phosphatase: SAL1 (137811707).
  1D-myo-Inositol 3-phosphate <=> myo-Inositol. 1D-myo-Inositol 3-phosphate + H2O <=> myo-Inositol + Orthophosphate (R01187, EC 3.1.3.25). Catalysed by myo-inositol-1(or 4)-monophosphatase: IMPL1 (137820687); inositol-phosphate phosphatase / L-galactose 1-phosphate phosphatase: VTC4, 137832165; inositol-phosphate phosphatase / L-galactose 1-phosphate phosphatase / histidinol-phosphatase: IMPL2.
  L-Arginine <=> Agmatine. L-Arginine <=> Agmatine + CO2 (R00566, EC 4.1.1.19). Catalysed by arginine decarboxylase: ADC2 (137820406).
  N4-Acetylaminobutanal <=> 4-Acetamidobutanoate. N4-Acetylaminobutanal + NAD+ + H2O <=> 4-Acetamidobutanoate + NADH + H+ (R05050, EC 1.2.1.3). Catalysed by aldehyde dehydrogenase (NAD+): ALDH2B7, ALDH22A1, 137807854, ALDH3F1, 137810632, 137812507, 137813526, 137817061, 137820566, 137821443, 137836791; aldehyde dehydrogenase family 7 member A1: ALDH7B4.
  5-Hydroxy-L-tryptophan <=> Serotonin. 5-Hydroxy-L-tryptophan <=> Serotonin + CO2 (R02701, EC 4.1.1.28). Catalysed by aromatic-L-amino-acid/L-tryptophan decarboxylase: AAS, 137832051.
  3,4-Dihydroxy-L-phenylalanine <=> Dopamine. 3,4-Dihydroxy-L-phenylalanine <=> Dopamine + CO2 (R02080, EC 4.1.1.28). Catalysed by aromatic-L-amino-acid/L-tryptophan decarboxylase: AAS, 137832051.
  Adenylyl sulfate <=> 3'-Phosphoadenylyl sulfate. ATP + Adenylyl sulfate <=> ADP + 3'-Phosphoadenylyl sulfate (R00509, EC 2.7.1.25). Catalysed by adenylylsulfate kinase: APK4 (137808223), 137810035, APK3 (137813943); 3'-phosphoadenosine 5'-phosphosulfate synthase: APS1, APS2.
  2,5-Dioxopentanoate <=> 2-Oxoglutarate. 2,5-Dioxopentanoate + NADP+ + H2O <=> 2-Oxoglutarate + NADPH + H+ (R00264, EC 1.2.1.3). Catalysed by aldehyde dehydrogenase (NAD+): ALDH2B7, ALDH22A1, 137807854, ALDH3F1, 137810632, 137812507, 137813526, 137817061, 137820566, 137821443, 137836791.
  GMP <=> Guanosine. GMP + H2O <=> Guanosine + Orthophosphate (R01227, EC 3.1.3.5). Catalysed by 5'/3'-nucleotidase: 137810385, 137818458, 137822482, 137835830.
  Canthaxanthin <=> Phoenicoxanthin. Canthaxanthin + 2 Reduced ferredoxin + H+ + Oxygen <=> Phoenicoxanthin + 2 Oxidized ferredoxin + H2O (R07568, EC 1.14.15.24). Catalysed by beta-carotene 3-hydroxylase: 137829526, 137837585.
  Phoenicoxanthin <=> Astaxanthin. Phoenicoxanthin + 2 Reduced ferredoxin + H+ + Oxygen <=> Astaxanthin + 2 Oxidized ferredoxin + H2O (R07572, EC 1.14.15.24). Catalysed by beta-carotene 3-hydroxylase: 137829526, 137837585.
  L-Arogenate <=> L-Tyrosine. L-Arogenate + NADP+ <=> L-Tyrosine + CO2 + NADPH + H+ (R00733, EC 1.3.1.78). Catalysed by arogenate dehydrogenase (NADP+), plant: 137807658, 137815115.
  alpha-D-Glucose 6-phosphate <=> D-Glucose 1-phosphate. D-Glucose 1-phosphate <=> alpha-D-Glucose 6-phosphate (R00959, EC 5.4.2.2). Catalysed by phosphoglucomutase: 137812928, PGM.
  Phosphatidyl-N-methylethanolamine <=> Phosphatidyl-N-dimethylethanolamine. S-Adenosyl-L-methionine + Phosphatidyl-N-methylethanolamine <=> S-Adenosyl-L-homocysteine + Phosphatidyl-N-dimethylethanolamine (R03424, EC 2.1.1.71). Catalysed by phosphatidyl-N-methylethanolamine N-methyltransferase: PLMT (137819293).
  Phosphatidyl-N-dimethylethanolamine <=> Phosphatidylcholine. S-Adenosyl-L-methionine + Phosphatidyl-N-dimethylethanolamine <=> S-Adenosyl-L-homocysteine + Phosphatidylcholine (R01320, EC 2.1.1.71). Catalysed by phosphatidyl-N-methylethanolamine N-methyltransferase: PLMT.
  L-Glutamate 5-semialdehyde <=> L-Glutamate. L-Glutamate 5-semialdehyde + NADP+ + H2O <=> L-Glutamate + NADPH + H+ (R13148, EC 1.2.1.88). Catalysed by 1-pyrroline-5-carboxylate dehydrogenase: ALDH12A1 (137807786).
  N-Acetyl-D-glucosamine <=> N-Acetyl-D-glucosamine 6-phosphate. ATP + N-Acetyl-D-glucosamine <=> ADP + N-Acetyl-D-glucosamine 6-phosphate (R01201, EC 2.7.1.59). Catalysed by N-acetylglucosamine kinase: 137824252.
  D-Mannose <=> D-Mannose 6-phosphate. ATP + D-Mannose <=> ADP + D-Mannose 6-phosphate (R01326, EC 2.7.1.1). Catalysed by hexokinase: HKL3, 137810259, 137812829, HXK3, 137818187, 137822461, 137838180.
  Lactosylceramide <=> Globotriaosylceramide. UDP-D-galactose + Lactosylceramide <=> UDP + Globotriaosylceramide (R05960, EC 2.4.1.228). Catalysed by lactosylceramide 4-alpha-galactosyltransferase: 137826093, 137832621.
  UDP-glucuronate <=> UDP-D-galacturonate (R01385, EC 5.1.3.6). Catalysed by UDP-glucuronate 4-epimerase: GAE1 (137807400), GAE5 (137808009), GAE6 (137815310), GAE4 (137818453).
  Hexadecanoic acid <=> Palmitoyl-CoA. ATP + Hexadecanoic acid + CoA <=> AMP + Palmitoyl-CoA + Diphosphate (R01280, EC 6.2.1.3). Catalysed by long-chain-fatty-acid---CoA ligase: 137806103, 137806460, 137811486, 137812721, 137815302, 137822643, LACS9 (137823680), LACS6 (137828918), 137830188, 137830953, 137830955, 137837605.
  Ubiquinone + NADH + H+ => Ubiquinol + NAD+. Ubiquinone + NADH + H+ + 4 H+ <=> Ubiquinol + NAD+ + 4 H+ (R11945, EC 7.1.1.2). Catalysed by NADH-ubiquinone oxidoreductase chain 1: nad1 (42317462); NADH-ubiquinone oxidoreductase chain 2: nad2 (42317461); NADH-ubiquinone oxidoreductase chain 3: nad3 (42317442); NADH-ubiquinone oxidoreductase chain 4: nad4 (42317460); NADH-ubiquinone oxidoreductase chain 4L: nad4L (42317452); NADH-ubiquinone oxidoreductase chain 5: 137835347, nad5 (42317413); NADH-ubiquinone oxidoreductase chain 6: nad6 (42317445); NADH dehydrogenase (ubiquinone) Fe-S protein 1: EMB1467 (137814949); NADH dehydrogenase (ubiquinone) Fe-S protein 2: nad7 (42317437); NADH dehydrogenase (ubiquinone) Fe-S protein 3: nad9 (42317411); NADH dehydrogenase (ubiquinone) Fe-S protein 7: 137816617, 137823107; NADH dehydrogenase (ubiquinone) Fe-S protein 8: 137832604; NADH dehydrogenase (ubiquinone) flavoprotein 1: CI51 (137827514); NADH dehydrogenase (ubiquinone) flavoprotein 2: 137836053; NAD(P)H-quinone oxidoreductase subunit 1: ndhA (4961812); NAD(P)H-quinone oxidoreductase subunit 2: 137839364, ndhB (4961767), ndhB (5075325); NAD(P)H-quinone oxidoreductase subunit 3: ndhC (4961744); NAD(P)H-quinone oxidoreductase subunit 4: ndhD (4961794); NAD(P)H-quinone oxidoreductase subunit 4L: ndhE (4961802); NAD(P)H-quinone oxidoreductase subunit 5: ndhF (4961771); NAD(P)H-quinone oxidoreductase subunit 6: ndhG (4961800); NAD(P)H-quinone oxidoreductase subunit H: ndhH (4961784); NAD(P)H-quinone oxidoreductase subunit I: ndhI (4961782); NAD(P)H-quinone oxidoreductase subunit J: ndhJ (4961742); NAD(P)H-quinone oxidoreductase subunit K: ndhK (4961743).
  Ubiquinone + Succinate <=> Ubiquinol + Fumarate (R13223, EC 1.3.5.1). Catalysed by succinate dehydrogenase (ubiquinone) flavoprotein subunit: 137808384, 137810218; succinate dehydrogenase (ubiquinone) iron-sulfur subunit: 137827285.
  D-Ribose 5-phosphate <=> 5-Phospho-alpha-D-ribose 1-diphosphate. ATP + D-Ribose 5-phosphate <=> AMP + 5-Phospho-alpha-D-ribose 1-diphosphate (R01049, EC 2.7.6.1). Catalysed by ribose-phosphate pyrophosphokinase: 137808160, 137818948.
  (Glc)3 (GlcNAc)2 (Man)9 (PP-Dol)1 + Protein asparagine <=> Dolichyl diphosphate + (Glc)3 (GlcNAc)2 (Man)9 (Asn)1. Protein asparagine + G00008 <=> Dolichyl diphosphate + G00009 (R05976, EC 2.4.99.18). Catalysed by dolichyl-diphosphooligosaccharide---protein glycosyltransferase subunit 4: 137832761, 137834580; dolichyl-diphosphooligosaccharide---protein glycosyltransferase: STT3B (137837841), STT3A (137838121); dolichyl-diphosphooligosaccharide---protein glycosyltransferase subunit 1 (ribophorin I): 137820629, 137827812; dolichyl-diphosphooligosaccharide---protein glycosyltransferase subunit 2 (ribophorin II): HAP6 (137814300), 137829967; dolichyl-diphosphooligosaccharide---protein glycosyltransferase subunit DAD1/OST2: ATDAD1 (137811229); dolichyl-diphosphooligosaccharide---protein glycosyltransferase subunit DDOST/WBP1: DGL1 (137833049).
  ADP + Orthophosphate <=> ATP + H2O. ATP + H2O <=> ADP + Orthophosphate (R00086, EC 3.6.1.15, 3.6.1.5). Catalysed by apyrase: 137810751, 137831034; nucleoside-triphosphatase: 137811033; apyrase: 137813724, 137813750, 137813751.
  Plastoquinol + Oxidized plastocyanin => Plastoquinone + Reduced plastocyanin. Plastoquinol + 2 Oxidized plastocyanin + 2 H+ <=> Plastoquinone + 2 Reduced plastocyanin + 4 H+ (R03817, EC 7.1.1.6). Catalysed by cytochrome b6-f complex iron-sulfur subunit: PETC (137835503).
  Plastoquinone + H2O => Plastoquinol + Oxygen. 2 H2O + 2 Plastoquinone + 4 hn <=> Oxygen + 2 Plastoquinol (R09503, EC 1.10.3.9). Catalysed by photosystem II P680 reaction center D1 protein: psbA (4961753); photosystem II P680 reaction center D2 protein: psbD (4961781).
  Reduced plastocyanin + Oxidized ferredoxin => Oxidized plastocyanin + Reduced ferredoxin. Reduced plastocyanin + Oxidized ferredoxin + hn <=> Oxidized plastocyanin + Reduced ferredoxin (R09542, EC 1.97.1.12). Catalysed by photosystem I P700 chlorophyll a apoprotein A1: psaA (4961778); photosystem I P700 chlorophyll a apoprotein A2: psaB (4961769); photosystem I iron-sulfur center: psaC (4961813).
  D-Ribose 5-phosphate + D-Glyceraldehyde 3-phosphate + L-Glutamine <=> Pyridoxal phosphate. D-Ribose 5-phosphate + D-Glyceraldehyde 3-phosphate + L-Glutamine <=> Pyridoxal phosphate + L-Glutamate + 3 H2O + Orthophosphate (R10089, EC 4.3.3.6). Catalysed by pyridoxal 5'-phosphate synthase pdxS subunit: 137832443; pyridoxal 5'-phosphate synthase pdxT subunit: PDX2 (137818606).
  L-Lysine <=> N6-(L-1,3-Dicarboxypropyl)-L-lysine. N6-(L-1,3-Dicarboxypropyl)-L-lysine + NADP+ + H2O <=> L-Lysine + 2-Oxoglutarate + NADPH + H+ (R00716, EC 1.5.1.8). Catalysed by alpha-aminoadipic semialdehyde synthase: 137807124.
  N6-(L-1,3-Dicarboxypropyl)-L-lysine <=> L-2-Aminoadipate 6-semialdehyde. N6-(L-1,3-Dicarboxypropyl)-L-lysine + NAD+ + H2O <=> L-Glutamate + L-2-Aminoadipate 6-semialdehyde + NADH + H+ (R02313, EC 1.5.1.9). Catalysed by alpha-aminoadipic semialdehyde synthase: 137807124.
  L-2-Aminoadipate 6-semialdehyde <=> L-2-Aminoadipate. L-2-Aminoadipate 6-semialdehyde + NAD+ + H2O <=> L-2-Aminoadipate + NADH + H+ (R03102, EC 1.2.1.31). Catalysed by aldehyde dehydrogenase family 7 member A1: ALDH7B4.
  L-2-Aminoadipate 6-semialdehyde <=> L-2-Aminoadipate. L-2-Aminoadipate 6-semialdehyde + NADP+ + H2O <=> L-2-Aminoadipate + NADPH + H+ (R03103, EC 1.2.1.31). Catalysed by aldehyde dehydrogenase family 7 member A1: ALDH7B4.
  2-Oxoadipate <=> Glutaryl-CoA. 2-Oxoadipate + CoA + NAD+ <=> Glutaryl-CoA + CO2 + NADH + H+ (R01933, EC 1.2.1.-). Catalysed by dihydrolipoyl dehydrogenase: 137807000, 137807054, 137820218; 2-oxoglutarate dehydrogenase E2 component (dihydrolipoamide succinyltransferase): 137827262.
  Malonyl-[acyl-carrier protein] + Hexadecanoyl-[acp] <=> 3-Oxostearoyl-[acp]. Hexadecanoyl-[acp] + Malonyl-[acyl-carrier protein] <=> 3-Oxostearoyl-[acp] + Acyl-carrier protein + CO2 (R07762, EC 2.3.1.179). Catalysed by 3-oxoacyl-[acyl-carrier-protein] synthase II: FAB1, KASI, 137812748, 137828959.
  3-Oxostearoyl-[acp] <=> (3R)-3-Hydroxyoctadecanoyl-[acyl-carrier protein]. 3-Oxostearoyl-[acp] + NADPH + H+ <=> (3R)-3-Hydroxyoctadecanoyl-[acyl-carrier protein] + NADP+ (R07763, EC 1.1.1.100). Catalysed by 3-oxoacyl-[acyl-carrier protein] reductase: 137813847, 137815227.
  (3R)-3-Hydroxyoctadecanoyl-[acyl-carrier protein] <=> (2E)-Octadecenoyl-[acp]. (3R)-3-Hydroxyoctadecanoyl-[acyl-carrier protein] <=> (2E)-Octadecenoyl-[acp] + H2O (R07764, EC 2.3.1.-, 4.2.1.-). Catalysed by 3-hydroxyacyl-[acyl-carrier-protein] dehydratase: 137811843, 137832807.
  (2E)-Octadecenoyl-[acp] <=> Octadecanoyl-[acyl-carrier protein]. (2E)-Octadecenoyl-[acp] + NADH + H+ <=> Octadecanoyl-[acyl-carrier protein] + NAD+ (R07765, EC 1.3.1.9). Catalysed by enoyl-[acyl-carrier protein] reductase I: 137818190, 137826002.
  Octadecanoyl-[acyl-carrier protein] <=> Octadecanoic acid. Octadecanoyl-[acyl-carrier protein] + H2O <=> Acyl-carrier protein + Octadecanoic acid (R08163, EC 3.1.2.14). Catalysed by fatty acyl-ACP thioesterase A: 137824328.
  Octanoyl-[acp] <=> Octanoic acid. Octanoyl-[acp] + H2O <=> Acyl-carrier protein + Octanoic acid (R08157, EC 3.1.2.21). Catalysed by fatty acyl-ACP thioesterase B: FATB, 137820719, 137821563, 137823038.
  Decanoyl-[acp] <=> Decanoic acid. Decanoyl-[acp] + H2O <=> Acyl-carrier protein + Decanoic acid (R08158, EC 3.1.2.21). Catalysed by fatty acyl-ACP thioesterase B: FATB, 137820719, 137821563, 137823038.
  Tetradecanoyl-[acp] <=> Tetradecanoic acid. Tetradecanoyl-[acp] + H2O <=> Acyl-carrier protein + Tetradecanoic acid (R08159, EC 3.1.2.14). Catalysed by fatty acyl-ACP thioesterase B: FATB, 137820719, 137821563, 137823038.
  Hexadecanoyl-[acp] <=> Hexadecanoic acid. Hexadecanoyl-[acp] + H2O <=> Acyl-carrier protein + Hexadecanoic acid (R01706, EC 3.1.2.14). Catalysed by fatty acyl-ACP thioesterase B: FATB, 137820719, 137821563, 137823038.
  Hexadecanoic acid <=> Palmitoyl-CoA. Palmitoyl-CoA + H2O <=> CoA + Hexadecanoic acid (R01274, EC 3.1.2.2, 3.1.2.22). Catalysed by acyl-coenzyme A thioesterase 1/2/4: 137818770, 137825616; palmitoyl-protein thioesterase: 137810477.
  Palmitoyl-CoA + Retinol <=> CoA + Retinyl palmitate (R02367, EC 2.3.1.76). Catalysed by diacylglycerol O-acyltransferase 1: 137807213, 137820048.
  Retinol <=> Retinal. Retinol + NAD+ <=> Retinal + NADH + H+ (R02124, EC 1.1.1.1). Catalysed by alcohol dehydrogenase: 137824137, 137837814; S-(hydroxymethyl)glutathione dehydrogenase / alcohol dehydrogenase: HOT5 (137814347), 137816908, 137823313, 137823314, 137826164, 137826210, 137828135.
  Links beta-Carotene and Zeaxanthin. beta-Carotene + 4 Reduced ferredoxin + 2 H+ + 2 Oxygen <=> Zeaxanthin + 4 Oxidized ferredoxin + 2 H2O (R09747, EC 1.14.15.24). Catalysed by beta-carotene 3-hydroxylase: 137829526, 137837585.
  Links Retinol and Retinyl ester. Acyl-CoA + Retinol <=> CoA + Retinyl ester (R02366, EC 2.3.1.76). Catalysed by diacylglycerol O-acyltransferase 1: 137807213, 137820048.
  11-cis-Retinol <=> 11-cis-Retinyl palmitate. Palmitoyl-CoA + 11-cis-Retinol <=> CoA + 11-cis-Retinyl palmitate (R08381, EC 2.3.1.76). Catalysed by diacylglycerol O-acyltransferase 1: 137807213, 137820048.
  Retinol <=> Retinal. Retinol + NADP+ <=> Retinal + NADPH + H+ (R08379, EC 1.1.1.300). Catalysed by dehydrogenase/reductase SDR family member 4: 137806744, 137832181; retinol dehydrogenase 12: 137814371.
  Hexadecanoic acid <=> 16-Hydroxypalmitate. Hexadecanoic acid + [Reduced NADPH---hemoprotein reductase] + Oxygen <=> 16-Hydroxypalmitate + [Oxidized NADPH---hemoprotein reductase] + H2O (R09451, EC 1.14.14.80, 1.14.-.-). Catalysed by fatty acid omega-hydroxylase: CYP86A7 (137812650), 137819703; long-chain fatty acid omega-monooxygenase: CYP704B1 (137818953).
  CoA <=> Acyl-carrier protein. CoA + Apo-[acyl-carrier protein] <=> Adenosine 3',5'-bisphosphate + Acyl-carrier protein (R01625, EC 2.7.8.-). Catalysed by 4'-phosphopantetheinyl transferase: 137828927, 137830464.
  Pantetheine 4'-phosphate <=> Dephospho-CoA. Dephospho-CoA + H2O <=> Pantetheine 4'-phosphate + AMP (R03036, EC 3.6.1.9). Catalysed by ectonucleotide pyrophosphatase/phosphodiesterase family member 1/3: 137812784, 137838191.
  Hexadecanoyl-[acp] <=> Hexadecenoyl-[acyl-carrier protein]. Hexadecanoyl-[acp] + 2 Reduced ferredoxin + Oxygen + 2 H+ <=> Hexadecenoyl-[acyl-carrier protein] + 2 Oxidized ferredoxin + 2 H2O (R08161, EC 1.14.19.2). Catalysed by acyl-[acyl-carrier protein] desaturase: 137808796, 137813442, FTM1 (137813449).
  Hexadecenoyl-[acyl-carrier protein] <=> (9Z)-Hexadecenoic acid. Hexadecenoyl-[acyl-carrier protein] + H2O <=> Acyl-carrier protein + (9Z)-Hexadecenoic acid (R08162, EC 3.1.2.14). Catalysed by fatty acyl-ACP thioesterase A: 137824328.
  Acetyl-CoA <=> Malonyl-CoA. Malonyl-CoA <=> Acetyl-CoA + CO2 (R00233, EC 4.1.1.9). Catalysed by malonyl-CoA decarboxylase: 137832199.

The pathway described above: Metabolic pathways - Phaseolus vulgaris (common bean)
KEGG pathway pvu01100
